One subsystem of L_lactis_fbc_delGLNS (behzadk/ParaGEM), a genome-scale metabolic model of an organism or community that the file does not name: 10 reactions and 8 genes.
The model file names no subsystems; reactions are grouped by the subsystem or pathway that their identifiers have in BiGG, VMH, KEGG or MetaCyc, so a group may be only a fragment of its pathway.

- L-Arabinose + H+ + NADPH <-> NADP+ + L Arabinitol in the cytosol. Arabinose reductase (EC 1.1.1.2, 1.1.1.21), encoded by AAK04431_1.
- H2O + Cellobiose -> 2 D-Glucose in the extracellular space. Beta glucosidase  cellobiose (EC 3.2.1.21, 3.2.1.74), encoded by AAK05769_1.
- H2O + Alpha Methyl D glucoside -> D-Glucose + Methanol in the extracellular space. Beta glucosidase  methyl alpha D glucoside (EC 3.2.1.21), encoded by AAK05769_1.
- H2O + Beta Methylglucoside -> D-Glucose + Methanol in the extracellular space. Beta glucosidase (EC 3.2.1.21), encoded by AAK05769_1.
- 2 Glyoxylate + H+ -> CO2 + 2 Hydroxy 3 oxopropanoate in the cytosol. Glyoxalate carboligase (EC 4.1.1.47), encoded by AAK06142_1.
- (R)-Glycerate + NAD+ <-> H+ + NADH + 2 Hydroxy 3 oxopropanoate in the cytosol. 2 hydroxy 3 oxopropionate reductase  NAD (EC 1.1.1, 1.1.1.60), encoded by AAK06313_1.
- ATP + D Gluconate -> 6-Phospho-D-gluconate + ADP + H+ in the cytosol. Gluconokinase (EC 2.7.1.12), encoded by AAK06282_1.
- 2 H2O + Dextrin -> 2 D-Glucose in the cytosol. Maltodextrin glucosidase  dextrin, encoded by AAK05779_1.
- Beta D glucose 6 phosphate <-> Beta D Glucose 1 phosphate in the cytosol. B phosphoglucomutase (EC 5.4.2.6), encoded by AAK04527_1.
- H2O + Salicin 6-phosphate -> D-Glucose 6-phosphate + 2 Hydroxymethyl phenol in the cytosol. Salicin 6 phosphate glucohydrolase (EC 3.2.1.86), encoded by AAK04273_1.

Subsystem: Carbohydrates and related molecules